Fatty acid synthesis in an organism or community that the file does not name
Subsystem of SRR9205982.asm1 (Gibbons-Lab/2021_microbiome_course_data), a genome-scale metabolic model of an organism or community that the file does not name. It holds 4 reactions and 6 genes.
The model file names no subsystems; reactions are grouped by the subsystem or pathway that their identifiers have in BiGG, VMH, KEGG or MetaCyc, so a group may be only a fragment of its pathway.

- Dodecanoyl-ACP (n-C12:0ACP) + 2 H+ + Malonyl-[acyl-carrier protein] + Nicotinamide adenine dinucleotide phosphate - reduced → Acyl carrier protein + CO2 + H2O + Nicotinamide adenine dinucleotide phosphate + Cis-tetradec-7-enoyl-[acyl-carrier protein] (n-C14:1) in the cytosol. Fatty acid biosynthesis (n-C14:1), encoded by (k141_28_20 and k141_28_54 and k141_45_83) or (k141_28_20 and k141_28_54 and k141_45_83 and k141_56_57). MetaNetX MNXR99417.
- Acetyl-CoA + 23 H+ + 8 Malonyl CoA + 16 Nicotinamide adenine dinucleotide phosphate - reduced → 8 CO2 + 9 Coenzyme A + 7 H2O + 16 Nicotinamide adenine dinucleotide phosphate + Octadecanoate (n-C18:0) in the cytosol. B-ketoacyl synthetase (octadecanoate) (EC 2.3.1.41), encoded by (k141_28_54 and k141_45_83 and k141_56_57 and k141_60_209) or (k141_28_54 and k141_45_83 and k141_56_57 and k141_60_209 and k141_79_165). MetaNetX MNXR100911.
- Acetyl-CoA + 22 H+ + 8 Malonyl CoA + 15 Nicotinamide adenine dinucleotide phosphate - reduced → 8 CO2 + 9 Coenzyme A + 7 H2O + 15 Nicotinamide adenine dinucleotide phosphate + Octadecenoate (n-C18:1) in the cytosol. B-ketoacyl synthetase (n-C18:1), encoded by (k141_28_54 and k141_45_83 and k141_56_57 and k141_60_209) or (k141_28_54 and k141_45_83 and k141_56_57 and k141_60_209 and k141_79_165). MetaNetX MNXR100915.
- Acetyl-CoA + 19 H+ + 7 Malonyl CoA + 13 Nicotinamide adenine dinucleotide phosphate - reduced → 7 CO2 + 8 Coenzyme A + 6 H2O + Hexadecenoate (n-C16:1) + 13 Nicotinamide adenine dinucleotide phosphate in the cytosol. B-ketoacyl synthetase (n-C16:1), encoded by (k141_28_54 and k141_45_83 and k141_56_57 and k141_60_209) or (k141_28_54 and k141_45_83 and k141_56_57 and k141_60_209 and k141_79_165). MetaNetX MNXR100923.

Genes: k141_28_20, k141_28_54, k141_45_83, k141_56_57, k141_60_209, k141_79_165